# Cardiolipin Biosynthesis CL(20:4(5Z,8Z,11Z,14Z)/16:1(9Z)/22:5(4Z,7Z,10Z,13Z,16Z)/16:1(9Z)) (SMP0072018, PW073034)

Organism: Mus musculus
Category: Metabolic

## Summary
Cardiolipin (CL) is an important component of the inner mitochondrial membrane where it constitutes about 20% of the total lipid composition. It is essential for the optimal function of numerous enzymes that are involved in mitochondrial energy metabolism (Wikipedia). Cardiolipin biosynthesis occurs mainly in the mitochondria, but there also exists an alternative synthesis route for CDP-diacylglycerol that takes place in the endoplasmic reticulum. This second route may supplement this pathway. All membrane-localized enzymes are coloured dark green in the image. First, dihydroxyacetone phosphate (or glycerone phosphate) from glycolysis is used by the cytosolic enzyme glycerol-3-phosphate dehydrogenase [NAD(+)] to synthesize sn-glycerol 3-phosphate. Second, the mitochondrial outer membrane enzyme glycerol-3-phosphate acyltransferase esterifies an acyl-group to the sn-1 position of sn-glycerol 3-phosphate to form 1-acyl-sn-glycerol 3-phosphate (lysophosphatidic acid or LPA). Third, the enzyme 1-acyl-sn-glycerol-3-phosphate acyltransferase converts LPA into phosphatidic acid (PA or 1,2-diacyl-sn-glycerol 3-phosphate) by esterifying an acyl-group to the sn-2 position of the glycerol backbone. PA is then transferred to the inner mitochondrial membrane to continue cardiolipin synthesis. Fourth, magnesium-dependent phosphatidate cytidylyltransferase catalyzes the conversion of PA into CDP-diacylglycerol. Fifth, CDP-diacylglycerol--glycerol-3-phosphate 3-phosphatidyltransferase synthesizes phosphatidylglycerophosphate (PGP). Sixth, phosphatidylglycerophosphatase and protein-tyrosine phosphatase dephosphorylates PGP to form phosphatidylglycerol (PG). Last, cardiolipin synthase catalyzes the synthesis of cardiolipin by transferring a phosphatidyl group from a second CDP-diacylglycerol to PG. It requires a divalent metal cation cofactor.

## Proteins
Glycerol-3-phosphate acyltransferase 1, mitochondrial (Gpam, Q61586); Phosphatidylglycerophosphatase and protein-tyrosine phosphatase 1 (Ptpmt1, Q66GT5); CDP-diacylglycerol--glycerol-3-phosphate 3-phosphatidyltransferase, mitochondrial (Pgs1, Q8BHF7); Phosphatidate cytidylyltransferase 2 (Cds2, Q99L43); 1-acyl-sn-glycerol-3-phosphate acyltransferase epsilon (Agpat5, Q9D1E8); Cardiolipin synthase (CMP-forming) (Crls1, Q80ZM8); Glycerol-3-phosphate dehydrogenase [NAD(+)], cytoplasmic (Gpd1, P13707)

## Metabolites
Arachidonyl-CoA; CDP-DG(20:4(5Z,8Z,11Z,14Z)/16:1(9Z)); CDP-DG(22:5(4Z,7Z,10Z,13Z,16Z)/16:1(9Z)); CL(20:4(5Z,8Z,11Z,14Z)/16:1(9Z)/22:5(4Z,7Z,10Z,13Z,16Z)/16:1(9Z)); Coenzyme A; Cytidine monophosphate; Cytidine triphosphate; Dihydroxyacetone phosphate; Glycerol 3-phosphate; Hydrogen Ion; LPA(20:4(5Z,8Z,11Z,14Z)/0:0); NAD; NADH; PA(20:4(5Z,8Z,11Z,14Z)/16:1(9Z)); PG(20:4(5Z,8Z,11Z,14Z)/16:1(9Z)); PGP(20:4(5Z,8Z,11Z,14Z)/16:1(9Z)); Palmitoleyl-CoA; Phosphate; Pyrophosphate; Water

## Steps
1. NADH + Dihydroxyacetone phosphate + Hydrogen Ion => NAD + Glycerol 3-phosphate; catalysed by Glycerol-3-phosphate dehydrogenase [NAD(+)], cytoplasmic (Gpd1)
2. Arachidonyl-CoA + Glycerol 3-phosphate => Coenzyme A + LPA(20:4(5Z,8Z,11Z,14Z)/0:0); catalysed by Glycerol-3-phosphate acyltransferase 1, mitochondrial (Gpam)
3. LPA(20:4(5Z,8Z,11Z,14Z)/0:0) + Palmitoleyl-CoA => Coenzyme A + PA(20:4(5Z,8Z,11Z,14Z)/16:1(9Z)); catalysed by 1-acyl-sn-glycerol-3-phosphate acyltransferase epsilon (Agpat5)
4. Transport: PA(20:4(5Z,8Z,11Z,14Z)/16:1(9Z)) [Mitochondrial Outer Membrane] => PA(20:4(5Z,8Z,11Z,14Z)/16:1(9Z)) [Mitochondrial Inner Membrane]
5. Cytidine triphosphate + PA(20:4(5Z,8Z,11Z,14Z)/16:1(9Z)) => Pyrophosphate + CDP-DG(20:4(5Z,8Z,11Z,14Z)/16:1(9Z)); catalysed by Phosphatidate cytidylyltransferase 2 (Cds2); EC 2.7.7.41
6. Glycerol 3-phosphate + CDP-DG(20:4(5Z,8Z,11Z,14Z)/16:1(9Z)) => Cytidine monophosphate + PGP(20:4(5Z,8Z,11Z,14Z)/16:1(9Z)); catalysed by CDP-diacylglycerol--glycerol-3-phosphate 3-phosphatidyltransferase, mitochondrial (Pgs1); EC 2.7.8.5
7. Water + PGP(20:4(5Z,8Z,11Z,14Z)/16:1(9Z)) => PG(20:4(5Z,8Z,11Z,14Z)/16:1(9Z)) + Phosphate; catalysed by Phosphatidylglycerophosphatase and protein-tyrosine phosphatase 1 (Ptpmt1)
8. CDP-DG(22:5(4Z,7Z,10Z,13Z,16Z)/16:1(9Z)) + PG(20:4(5Z,8Z,11Z,14Z)/16:1(9Z)) => CL(20:4(5Z,8Z,11Z,14Z)/16:1(9Z)/22:5(4Z,7Z,10Z,13Z,16Z)/16:1(9Z)) + Cytidine monophosphate; catalysed by Cardiolipin synthase (CMP-forming) (Crls1)

## Linked pathways
Glycolysis via Dihydroxyacetone phosphate